One subsystem of modelGb7_bin15 (Angione-Lab/XTREAM-WP2-metabolic-modelling), a genome-scale metabolic model of an organism or community that the file does not name: 8 reactions and 1 gene.
The model file names no subsystems; reactions are grouped by the subsystem or pathway that their identifiers have in BiGG, VMH, KEGG or MetaCyc, so a group may be only a fragment of its pathway.

reaction | equation | compartment | EC | gene rule | PMID
Aminopeptidase  Ala His | L alaninylhistidine + H2O -> L-Alanine + L-Histidine | cytosol | - | NODE_32_length_67422_cov_112_027744 | -
Aminopeptidase  Ala Leu | L alaninylleucine + H2O -> L-Alanine + L-Leucine | cytosol | - | NODE_32_length_67422_cov_112_027744 | -
Aminopeptidase  Ala Thr | L alaninylthreonine + H2O -> L-Alanine + L-Threonine | cytosol | - | NODE_32_length_67422_cov_112_027744 | -
Aminopeptidase  Ala Trp | L alaninyltryptophan + H2O -> L-Alanine + L-Tryptophan | cytosol | - | NODE_32_length_67422_cov_112_027744 | -
Aminopeptidase  Gly Met | L Glycinylmethionine + H2O -> Glycine + L-Methionine | cytosol | - | NODE_32_length_67422_cov_112_027744 | -
Aminopeptidase  Gly Ser | L glycinylserine + H2O -> Glycine + L-Serine | cytosol | - | NODE_32_length_67422_cov_112_027744 | -
Hydrolysis of glycylycine for uptake | Glycylglycine + H2O -> 2 Glycine | cytosol | - | NODE_32_length_67422_cov_112_027744 | -
Hydrolysis of glycylphenylalanine | Glycylphenylalanine + H2O -> Glycine + L-Phenylalanine | cytosol | 3.4.11.2 | NODE_32_length_67422_cov_112_027744 | -

Subsystem: Alternate Carbon and Nitrogen source, Dipeptide Metabolism